Cardiolipin Biosynthesis CL(18:4(6Z,9Z,12Z,15Z)/18:2(9Z,12Z)/22:6(4Z,7Z,10Z,13Z,16Z,19Z)/14:0) (SMP0298101, PW303744)

Organism: Mus musculus
Category: Metabolite Pathway / Metabolic
Propagated by homology from PW221701

Description
Cardiolipin (CL) is an important component of the inner mitochondrial membrane where it constitutes about 20% of the total lipid composition. It is essential for the optimal function of numerous enzymes that are involved in mitochondrial energy metabolism (Wikipedia). Cardiolipin biosynthesis occurs mainly in the mitochondria, but there also exists an alternative synthesis route for CDP-diacylglycerol that takes place in the endoplasmic reticulum. This second route may supplement this pathway. All membrane-localized enzymes are coloured dark green in the image. First, dihydroxyacetone phosphate (or glycerone phosphate) from glycolysis is used by the cytosolic enzyme glycerol-3-phosphate dehydrogenase [NAD(+)] to synthesize sn-glycerol 3-phosphate. Second, the mitochondrial outer membrane enzyme glycerol-3-phosphate acyltransferase esterifies an acyl-group to the sn-1 position of sn-glycerol 3-phosphate to form 1-acyl-sn-glycerol 3-phosphate (lysophosphatidic acid or LPA). Third, the enzyme 1-acyl-sn-glycerol-3-phosphate acyltransferase converts LPA into phosphatidic acid (PA or 1,2-diacyl-sn-glycerol 3-phosphate) by esterifying an acyl-group to the sn-2 position of the glycerol backbone. PA is then transferred to the inner mitochondrial membrane to continue cardiolipin synthesis. Fourth, magnesium-dependent phosphatidate cytidylyltransferase catalyzes the conversion of PA into CDP-diacylglycerol. Fifth, CDP-diacylglycerol--glycerol-3-phosphate 3-phosphatidyltransferase synthesizes phosphatidylglycerophosphate (PGP). Sixth, phosphatidylglycerophosphatase and protein-tyrosine phosphatase dephosphorylates PGP to form phosphatidylglycerol (PG). Last, cardiolipin synthase catalyzes the synthesis of cardiolipin by transferring a phosphatidyl group from a second CDP-diacylglycerol to PG. It requires a divalent metal cation cofactor.

Reactions among these elements
1. Dihydroxyacetone phosphate + NADH => Glycerol 3-phosphate + NAD; catalyst: Glycerol-3-phosphate dehydrogenase [NAD(+)], cytoplasmic (Gpd1)
2. Stearidonoyl-CoA + Glycerol 3-phosphate => Coenzyme A + LysoPA(18:4(6Z,9Z,12Z,15Z)/0:0); catalyst: Glycerol-3-phosphate acyltransferase (Gpam)

Proteins
Glycerol-3-phosphate dehydrogenase [NAD(+)], cytoplasmic (Gpd1, P13707); Glycerol-3-phosphate dehydrogenase [NAD(+)], cytoplasmic (Gpd1, Q5DTS5); 1-Acyl-sn-glycerol-3-phosphate acyltransferase epsilon (Agpat5, Q9D1E8); 1-acyl-sn-glycerol-3-phosphate acyltransferase epsilon (Agpat5, Q8CGN6); Phosphatidate cytidylyltransferase 2 (Cds2, Q99L43); Phosphatidate cytidylyltransferase 2 (Cds2, Q6NSU1); CDP-diacylglycerol--glycerol-3-phosphate 3-phosphatidyltransferase, mitochondrial (Pgs1, Q8BHF7); CDP-diacylglycerol--glycerol-3-phosphate 3-phosphatidyltransferase, mitochondrial (Pgs1, Q8R4R7); Phosphatidylglycerophosphatase and protein-tyrosine phosphatase 1 (Ptpmt1, Q66GT5); Phosphatidylglycerophosphatase and protein-tyrosine phosphatase 1 (Ptpmt1, Q9D622); Glycerol-3-phosphate acyltransferase; Cardiolipin synthase

Genes in the diagram
Gpam, Crls1

Metabolites
Coenzyme A; Cytidine monophosphate; Cytidine triphosphate; Dihydroxyacetone phosphate; Glycerol 3-phosphate; Hydrogen Ion; Linoleoyl-CoA; LysoPA(18:4(6Z,9Z,12Z,15Z)/0:0); NAD; NADH; PA(18:4(6Z,9Z,12Z,15Z)/18:2(9Z,12Z)); PG(16:0/16:0); Phosphate; Pyrophosphate; Stearidonoyl-CoA; Water

References
PMID 3027100, PMID 3755721, PMID 3015943, PMID 1721057, PMID 16682971, PMID 16141072